One subsystem of AGORA2 Streptococcus mutans AC4446, a genome-scale metabolic model of Streptococcus mutans AC4446, version 2.01: 8 reactions and 15 genes.

1. 2-Hydroxybutyrate:NAD+ Oxidoreductase, EC 1.1.1.27
   2-Hydroxybutyrate + NAD+ <-> 2-Oxobutanoate + H+ + NADH  (cytosol)
   Genes: D819_RS04835 or I6L88_RS03870 [WP_002262228.1]
   Rhea 36374; KEGG R01000; MetaNetX MNXR94796

2. 2-Oxobutanoate formate lyase, EC 2.3.1.54
   2-Oxobutanoate + CoA -> Formate + Propanoyl-CoA  (cytosol)
   Genes: D819_RS07570 or D819_RS07970
   MetaNetX MNXR3938

3. Phosphate acetyltransferase, EC 2.3.1.8
   phosphate + Propanoyl-CoA -> CoA + Propanoyl phosphate  (cytosol)
   Genes: WP_002265025.1 or D819_RS05155
   MetaNetX MNXR4501

4. Propionate kinase, EC 2.7.2.1
   ADP + Propanoyl phosphate <-> ATP + Propionate  (cytosol)
   Genes: D819_RS03960 or WP_002265895.1 or WP_002277691.1 or D819_RS01715
   MetaNetX MNXR4375

5. S 2 Methyl 3 oxopropanoyl CoA pyruvate carboxyltransferase
   (S)-methylmalonyl-CoA(5-) + Pyruvate <-> Oxaloacetate + Propanoyl-CoA  (cytosol)
   Genes: D819_RS06005 or WP_002277671.1
   MetaNetX MNXR84576

6. Malonyl CoA pyruvate carboxytransferase
   Malonyl-CoA + Pyruvate <-> Acetyl-CoA + Oxaloacetate  (cytosol)
   Genes: WP_002277671.1 or D819_RS06005
   MetaNetX MNXR14578

7. ATP:branched-chain-fatty-acid 1-phosphotransferase
   ATP + H+ + Isobutyrate, 2-Methylpropanoate <-> 2-Methylpropanoyl phosphate + ADP  (cytosol)
   Genes: WP_002264078.1

8. 3-Oxopropanoate:NADP+ oxidoreductase (decarboxylating, CoA-acetylating)
   CoA + 3-oxopropanoate + NADP+ <-> H+ + Malonyl-CoA + NADPH  (cytosol)
   Genes: WP_002277970.1 or D819_RS05360
   MetaNetX MNXR8994

Genes: D819_RS04835, I6L88_RS03870, WP_002264078.1, WP_002277671.1, D819_RS06005, WP_002277970.1, D819_RS05360, D819_RS07570, D819_RS07970, D819_RS03960, WP_002265895.1, WP_002277691.1, D819_RS01715, WP_002265025.1, D819_RS05155

Subsystem: Propanoate metabolism